Model Exported from COBRA Toolbox (hongzhonglu/yeast_GEM_multi_omics_analysis): Beta-alanine metabolism
Organism: Saccharomyces cerevisiae S288C
4 reactions and 3 genes.

- 3-aminopropanal + H2O + NAD => beta-alanine + 2 H+ + NADH in the cytoplasm. aldehyde dehydrogenase (3-aminopropanal, NAD), encoded by HFD1 or ALD3 or ALD2.
- 2-oxoglutarate + beta-alanine <=> L-glutamate + 3-oxopropanoate in the cytoplasm. beta-alanine:2-oxoglutarate aminotransferase, no gene assigned. metabolites observed in metabolomics data (PR #156)
- CoA + NAD + 3-oxopropanoate => acetyl-CoA + CO2 + NADH in the cytoplasm. 3-Oxopropanoate:NAD+ oxidoreductase (decarboxylating, CoA-acetylating), no gene assigned. metabolites observed in metabolomics data (PR #156)
- CoA + NADP(+) + 3-oxopropanoate => acetyl-CoA + CO2 + NADPH in the cytoplasm. 3-Oxopropanoate:NADP+ oxidoreductase (decarboxylating, CoA-acetylating), no gene assigned. metabolites observed in metabolomics data (PR #156)

Genes: HFD1, ALD3, ALD2